Pathway: Porphyrin metabolism - Cutibacterium acnes KPA171202
KEGG pathway pac00860
Organism: Cutibacterium acnes KPA171202 (Prokaryotes > Bacteria > Actinomycetota > Cutibacterium)
Genes are placed on KEGG's reference pathway by orthology. The organism may not use every step.
Class: Metabolism > Metabolism of cofactors and vitamins

Porphyrins are a group of chemical compounds with the backbone ring structure consisting of four linked pyrrole units. Metal complexes of porphyrins, as well as those of corrinoids with the one-carbon shorter ring structure, play important biological roles. They include iron-containing heme, magnesium-containing chlorophyll, nickel-containing coenzyme F430 and cobalt-containing cobamide (such as vitamin B12 coenzyme) as shown in this map.

## Cobalamin biosynthesis, anaerobic, uroporphyrinogen III => sirohydrochlorin => cobyrinate a,c-diamide (module M00924, partly present)
(1) Uroporphyrinogen III => Precorrin 2. 2 S-Adenosyl-L-methionine + Uroporphyrinogen III <=> 2 S-Adenosyl-L-homocysteine + Precorrin 2 (R03194, EC 2.1.1.107). Catalysed by uroporphyrin-III C-methyltransferase: PPA0439; uroporphyrinogen III methyltransferase / synthase: PPA0323.
(2) Precorrin 2 => Sirohydrochlorin. Reaction R03947. No gene is listed for this step.
(3) Sirohydrochlorin => Cobalt-sirohydrochlorin. Sirohydrochlorin + Cobalt ion <=> Cobalt-sirohydrochlorin + 2 H+ (R05807, EC 4.99.1.3). Catalysed by sirohydrochlorin cobaltochelatase: PPA0423.
(4) Cobalt-sirohydrochlorin => Cobalt-factor III. Cobalt-sirohydrochlorin + S-Adenosyl-L-methionine <=> Cobalt-factor III + S-Adenosyl-L-homocysteine (R05808, EC 2.1.1.151). Catalysed by precorrin-2/cobalt-factor-2 C20-methyltransferase: PPA0420.
(5) Cobalt-factor III => Cobalt-precorrin 4. S-Adenosyl-L-methionine + Cobalt-factor III + Reduced acceptor <=> S-Adenosyl-L-homocysteine + Cobalt-precorrin 4 + Acceptor (R11580, EC 2.1.1.272). Catalysed by cobalt-precorrin 5A hydrolase / cobalt-factor III methyltransferase / precorrin-3B C17-methyltransferase: PPA0422.
(6) Cobalt-precorrin 4 => Cobalt-precorrin 5A. Cobalt-precorrin 4 + S-Adenosyl-L-methionine <=> Cobalt-precorrin 5A + S-Adenosyl-L-homocysteine (R05810, EC 2.1.1.271). Catalysed by precorrin-4/cobalt-precorrin-4 C11-methyltransferase: PPA0421.
(7) Cobalt-precorrin 5A => Cobalt-precorrin 5B. Cobalt-precorrin 5A + H2O <=> Cobalt-precorrin 5B + Acetaldehyde (R07772, EC 3.7.1.12). Catalysed by cobalt-precorrin 5A hydrolase / cobalt-factor III methyltransferase / precorrin-3B C17-methyltransferase: PPA0422.
(8) Cobalt-precorrin 5B => Cobalt-precorrin 6. Reaction R07773. No gene is listed for this step.
(9) Cobalt-precorrin 6 => Cobalt-dihydro-precorrin 6. Cobalt-precorrin 6 + NADH + H+ <=> Cobalt-dihydro-precorrin 6 + NAD+ (R05812, EC 1.3.1.106). Catalysed by precorrin-6A/cobalt-precorrin-6A reductase: PPA0440.
(10) Cobalt-dihydro-precorrin 6 => Cobalt-precorrin 7. Cobalt-dihydro-precorrin 6 + S-Adenosyl-L-methionine <=> Cobalt-precorrin 7 + S-Adenosyl-L-homocysteine + CO2 (R07774, EC 2.1.1.196). Catalysed by precorrin-6B C5,15-methyltransferase / cobalt-precorrin-6B C5,C15-methyltransferase: PPA0436.
(11) Cobalt-precorrin 7 => Cobalt-precorrin 8. Cobalt-precorrin 7 + S-Adenosyl-L-methionine <=> Cobalt-precorrin 8 + S-Adenosyl-L-homocysteine (R07775, EC 2.1.1.289). Catalysed by precorrin-6B C5,15-methyltransferase / cobalt-precorrin-6B C5,C15-methyltransferase: PPA0436.
(12) Cobalt-precorrin 8 <=> Cobyrinate (R05814, EC 5.4.99.60). Catalysed by precorrin-8X/cobalt-precorrin-8 methylmutase: PPA0429.
(13) Cobyrinate => Cob(II)yrinate a,c diamide. Cobyrinate + 2 L-Glutamine + 2 ATP + 2 H2O <=> Cob(II)yrinate a,c diamide + 2 L-Glutamate + 2 ADP + 2 Orthophosphate (R05815, EC 6.3.5.11). Catalysed by cobyrinic acid a,c-diamide synthase: PPA0438.

## Cobalamin biosynthesis, aerobic, uroporphyrinogen III => precorrin 2 => cobyrinate a,c-diamide (module M00925, partly present)
(1) Uroporphyrinogen III => Precorrin 2. Reaction R03194 (PPA0439, PPA0323), as in step 1 of module M00924.
(2) Precorrin 2 => Precorrin 3A. S-Adenosyl-L-methionine + Precorrin 2 <=> S-Adenosyl-L-homocysteine + Precorrin 3A + H+ (R03948, EC 2.1.1.130). Catalysed by precorrin-2/cobalt-factor-2 C20-methyltransferase: PPA0420.
(3) Precorrin 3A => Precorrin 3B. Reaction R05217. No gene is listed for this step.
(4) Precorrin 3B => Precorrin 4. S-Adenosyl-L-methionine + Precorrin 3B <=> S-Adenosyl-L-homocysteine + Precorrin 4 (R05180, EC 2.1.1.131). Catalysed by cobalt-precorrin 5A hydrolase / cobalt-factor III methyltransferase / precorrin-3B C17-methyltransferase: PPA0422.
(5) Precorrin 4 => Precorrin 5. S-Adenosyl-L-methionine + Precorrin 4 <=> S-Adenosyl-L-homocysteine + Precorrin 5 (R05181, EC 2.1.1.133). Catalysed by precorrin-4/cobalt-precorrin-4 C11-methyltransferase: PPA0421.
(6) Precorrin 5 => Precorrin 6X. Precorrin 6X + Acetate + S-Adenosyl-L-homocysteine <=> Precorrin 5 + S-Adenosyl-L-methionine + H2O (R05219, EC 2.1.1.152). Catalysed by precorrin-6A synthase: PPA1920.
(7) Precorrin 6X => Precorrin 6Y. Precorrin 6Y + NADP+ <=> Precorrin 6X + NADPH + H+ (R05150, EC 1.3.1.54). Catalysed by precorrin-6A/cobalt-precorrin-6A reductase: PPA0440.
(8) Precorrin 6Y => Precorrin 8X. 2 S-Adenosyl-L-methionine + Precorrin 6Y <=> 2 S-Adenosyl-L-homocysteine + Precorrin 8X + CO2 (R05149, EC 2.1.1.132). Catalysed by precorrin-6B C5,15-methyltransferase / cobalt-precorrin-6B C5,C15-methyltransferase: PPA0436.
(9) Precorrin 8X <=> Hydrogenobyrinate (R05177, EC 5.4.99.61). Catalysed by precorrin-8X/cobalt-precorrin-8 methylmutase: PPA0429.
(10) Hydrogenobyrinate => Hydrogenobyrinate a,c diamide. Hydrogenobyrinate + 2 L-Glutamine + 2 ATP + 2 H2O <=> Hydrogenobyrinate a,c diamide + 2 Orthophosphate + 2 L-Glutamate + 2 ADP (R05224, EC 6.3.5.9). Catalysed by cobyrinic acid a,c-diamide synthase: PPA0438.
(11) Hydrogenobyrinate a,c diamide => Cob(II)yrinate a,c diamide. Hydrogenobyrinate a,c diamide + Cobalt ion + ATP + H2O <=> Cob(II)yrinate a,c diamide + Orthophosphate + ADP + H+ (R05227, EC 6.6.1.2). Catalysed by cobaltochelatase CobN: PPA0102, PPA0790, PPA0791.

## Heme biosynthesis, plants and bacteria, glutamate => heme (module M00121, partly present)
(1) L-Glutamate => L-Glutamyl-tRNA(Glu). tRNA(Glu) + L-Glutamate + ATP <=> L-Glutamyl-tRNA(Glu) + Diphosphate + AMP (R05578, EC 6.1.1.17). Catalysed by glutamyl-tRNA synthetase: PPA1383, PPA1869.
(2) L-Glutamyl-tRNA(Glu) => (S)-4-Amino-5-oxopentanoate. L-Glutamyl-tRNA(Glu) + NADPH + H+ <=> (S)-4-Amino-5-oxopentanoate + tRNA(Glu) + NADP+ (R04109, EC 1.2.1.70). Catalysed by glutamyl-tRNA reductase: PPA0307.
(3) (S)-4-Amino-5-oxopentanoate => 5-Aminolevulinate. 5-Aminolevulinate <=> (S)-4-Amino-5-oxopentanoate (R02272, EC 5.4.3.8). Catalysed by glutamate-1-semialdehyde 2,1-aminomutase: PPA0301.
(4) 5-Aminolevulinate => Porphobilinogen. 2 5-Aminolevulinate <=> Porphobilinogen + 2 H2O (R00036, EC 4.2.1.24). Catalysed by porphobilinogen synthase: PPA0302.
(5) Porphobilinogen => Hydroxymethylbilane. 4 Porphobilinogen + H2O <=> Hydroxymethylbilane + 4 Ammonia (R00084, EC 2.5.1.61). Catalysed by hydroxymethylbilane synthase: PPA0304.
(6) Hydroxymethylbilane => Uroporphyrinogen III. Hydroxymethylbilane <=> Uroporphyrinogen III + H2O (R03165, EC 4.2.1.75). Catalysed by uroporphyrinogen-III synthase: PPA0303; uroporphyrinogen III methyltransferase / synthase: PPA0323.
(7) Uroporphyrinogen III => Coproporphyrinogen III. Uroporphyrinogen III <=> Coproporphyrinogen III + 4 CO2 (R03197, EC 4.1.1.37). Catalysed by uroporphyrinogen decarboxylase: PPA0306.
(8) Coproporphyrinogen III => Protoporphyrinogen IX. Reaction R03220 or R06895. No gene is listed for this step.
(9) Protoporphyrinogen IX => Protoporphyrin. Protoporphyrinogen IX + 3 Oxygen <=> Protoporphyrin + 3 Hydrogen peroxide (R03222, EC 1.3.3.4). Catalysed by protoporphyrinogen/coproporphyrinogen III oxidase: PPA0305, PPA2095.
(10) Protoporphyrin => Heme. Protoporphyrin + Fe2+ <=> Heme + 2 H+ (R00310, EC 4.98.1.1). Catalysed by protoporphyrin/coproporphyrin ferrochelatase: PPA0308.

## Heme biosynthesis, bacteria, glutamyl-tRNA => coproporphyrin III => heme (module M00926, partly present)
(1) L-Glutamyl-tRNA(Glu) => (S)-4-Amino-5-oxopentanoate. Reaction R04109 (PPA0307), as in step 2 of module M00121.
(2) (S)-4-Amino-5-oxopentanoate => 5-Aminolevulinate. Reaction R02272 (PPA0301), as in step 3 of module M00121.
(3) 5-Aminolevulinate => Porphobilinogen. Reaction R00036 (PPA0302), as in step 4 of module M00121.
(4) Porphobilinogen => Hydroxymethylbilane. Reaction R00084 (PPA0304), as in step 5 of module M00121.
(5) Hydroxymethylbilane => Uroporphyrinogen III. Reaction R03165 (PPA0303, PPA0323), as in step 6 of module M00121.
(6) Uroporphyrinogen III => Coproporphyrinogen III. Reaction R03197 (PPA0306), as in step 7 of module M00121.
(7) Coproporphyrinogen III => Coproporphyrin III. Coproporphyrinogen III + 3 Oxygen <=> Coproporphyrin III + 3 Hydrogen peroxide (R04178, EC 1.3.3.15). Catalysed by protoporphyrinogen/coproporphyrinogen III oxidase: PPA0305, PPA2095.
(8) Coproporphyrin III => Fe-coproporphyrin III. Fe-coproporphyrin III + 2 H+ <=> Coproporphyrin III + Fe2+ (R11329, EC 4.99.1.9). Catalysed by protoporphyrin/coproporphyrin ferrochelatase: PPA0308.
(9) Fe-coproporphyrin III => Heme. Reaction R11522. No gene is listed for this step.

## Cobalamin biosynthesis, cobyrinate a,c-diamide => cobalamin (module M00122, partly present)
(1) Cob(II)yrinate a,c diamide => Adenosyl cobyrinate a,c diamide. 2 ATP + 2 Cob(II)yrinate a,c diamide + [Reduced NADPH---hemoprotein reductase] <=> 2 Triphosphate + 2 Adenosyl cobyrinate a,c diamide + [Oxidized NADPH---hemoprotein reductase] (R12184, EC 2.5.1.17). Catalysed by cob(I)alamin adenosyltransferase: PPA1236; cob(I)alamin adenosyltransferase: PPA0437.
(2) Adenosyl cobyrinate a,c diamide => Adenosyl cobyrinate hexaamide. Adenosyl cobyrinate a,c diamide + 4 L-Glutamine + 4 ATP + 4 H2O <=> Adenosyl cobyrinate hexaamide + 4 L-Glutamate + 4 Orthophosphate + 4 ADP (R05225, EC 6.3.5.10). Catalysed by adenosylcobyric acid synthase: PPA0419.
(3) Adenosyl cobyrinate hexaamide => Adenosyl cobinamide. ATP + Adenosyl cobyrinate hexaamide + (R)-1-Aminopropan-2-ol <=> ADP + Orthophosphate + Adenosyl cobinamide (R07302, EC 6.3.1.10). Catalysed by adenosylcobinamide-phosphate synthase: PPA0418.
(4) Adenosyl cobinamide => Adenosyl cobinamide phosphate. Reaction R05221 or R06558. No gene is listed for this step.
- Alternative to steps 3-4: Adenosyl cobyrinate hexaamide => Adenosyl cobinamide phosphate. Adenosyl cobyrinate hexaamide + D-1-Aminopropan-2-ol O-phosphate + ATP <=> Adenosyl cobinamide phosphate + ADP + Orthophosphate (R06529, EC 6.3.1.10). Catalysed by adenosylcobinamide-phosphate synthase: PPA0418.
(5) Adenosyl cobinamide phosphate => Adenosine-GDP-cobinamide. Reaction R05222. No gene is listed for this step.
(6) New starting compound: Dimethylbenzimidazole => N1-(5-Phospho-alpha-D-ribosyl)-5,6-dimethylbenzimidazole. Nicotinate D-ribonucleotide + Dimethylbenzimidazole <=> Nicotinate + N1-(5-Phospho-alpha-D-ribosyl)-5,6-dimethylbenzimidazole + H+ (R04148, EC 2.4.2.21). Catalysed by nicotinate-nucleotide--dimethylbenzimidazole phosphoribosyltransferase: PPA0441, PPA0953.
(7) N1-(5-Phospho-alpha-D-ribosyl)-5,6-dimethylbenzimidazole => alpha-Ribazole. Reaction R04594. No gene is listed for this step.
(8) Adenosine-GDP-cobinamide + alpha-Ribazole => Cobamide coenzyme. Cobamide coenzyme + GMP <=> Adenosine-GDP-cobinamide + alpha-Ribazole (R05223, EC 2.7.8.26). Catalysed by adenosylcobinamide-GDP ribazoletransferase: PPA0442.

## Further reactions
- Fe-coproporphyrin III => Heme. Fe-coproporphyrin III + 2 S-Adenosyl-L-methionine <=> Heme + 2 CO2 + 2 5'-Deoxyadenosine + 2 L-Methionine (R12002, EC 1.3.98.6). Catalysed by AdoMet-dependent heme synthase: PPA2096.
- Cob(I)yrinate a,c diamide => Adenosyl cobyrinate a,c diamide. Cob(I)yrinate a,c diamide + ATP <=> Adenosyl cobyrinate a,c diamide + Triphosphate (R05220, EC 2.5.1.17). Catalysed by cob(I)alamin adenosyltransferase: PPA1236; cob(I)alamin adenosyltransferase: PPA0437.
- Uroporphyrinogen I => Coproporphyrinogen I. Uroporphyrinogen I <=> Coproporphyrinogen I + 4 CO2 (R04972, EC 4.1.1.37). Catalysed by uroporphyrinogen decarboxylase: PPA0306.
- Protoporphyrin => Magnesium protoporphyrin. ATP + Protoporphyrin + Magnesium cation + H2O <=> ADP + Orthophosphate + Magnesium protoporphyrin + 2 H+ (R03877, EC 6.6.1.1). Catalysed by magnesium chelatase subunit D: PPA0788, PPA0101; magnesium chelatase subunit I: PPA0100, PPA0787.
- Bilirubin beta-diglucuronide => D-Urobilinogen. Bilirubin beta-diglucuronide + 2 H2O + 3 Reduced acceptor <=> D-Urobilinogen + 2 D-Glucuronate + 3 Acceptor (R04979, EC 3.2.1.31). Catalysed by beta-glucuronidase: PPA2333.
- Heme => Heme O. Heme + H2O + trans,trans-Farnesyl diphosphate <=> Heme O + Diphosphate (R07411, EC 2.5.1.141). Catalysed by heme o synthase: PPA1561.
- Heme O => Heme A. Heme O + H2O + 2 Acceptor <=> Heme A + 2 Reduced acceptor (R07412, EC 1.17.99.9). Catalysed by heme a synthase: PPA0649, PPA1559.
- Cob(I)alamin => Cobamide coenzyme. ATP + Cob(I)alamin <=> Triphosphate + Cobamide coenzyme (R01492, EC 2.5.1.17). Catalysed by cob(I)alamin adenosyltransferase: PPA1236; cob(I)alamin adenosyltransferase: PPA0437.
- Cobinamide => Adenosyl cobinamide. ATP + Cobinamide <=> Triphosphate + Adenosyl cobinamide (R07268, EC 2.5.1.17). Catalysed by cob(I)alamin adenosyltransferase: PPA1236; cob(I)alamin adenosyltransferase: PPA0437.
